Organism: Saccharomyces cerevisiae S288C
Source: YMDB

## Proteins
Probable 1-acyl-sn-glycerol-3-phosphate acyltransferase (SLC1, YDL052C, P33333); Glycerol-3-phosphate O-acyltransferase 1 (GPT1, YBL011W, P32784); Glycerol-3-phosphate O-acyltransferase 2 (GPT2, YKR067W, P36148); Lysophospholipid acyltransferase (ALE1, YOR175C, Q08548); CDP-diacylglycerol--glycerol-3-phosphate 3-phosphatidyltransferase (PGS1, YCL004W, P25578); Phosphatidate cytidylyltransferase (CDS1, YBR029C, P38221); Cardiolipin synthase (CRD1, YDL142C, Q07560); Lipase 5 (TGL5, YOR081C, Q12043); Lipase 4 (TGL4, YKR089C, P36165); Phosphatidylglycerophosphatase GEP4, mitochondrial (GEP4, YHR100C, P38812); Taz1p (N1NWI7); Cld1p (N1P9W4); Mitochondrial distribution and morphology protein 35 (MDM35, YKL053C-A, O60200); Mitochondrial distribution and morphology protein 10 (MDM10, YAL010C, P18409); Maintenance of mitochondrial morphology protein 1 (MMM1, YLL006W, P41800); Mitochondrial distribution and morphology protein 34 (MDM34, YGL219C, P53083); Phosphatidate cytidylyltransferase, mitochondrial (TAM41, YGR046W, P53230); Protein UPS1, mitochondrial (UPS1, YLR193C, Q05776); Lysophosphatidic acid:oleoyl-CoA acyltransferase 1 (LOA1, YPR139C, Q06508); Mitochondrial distribution and morphology protein 12 (MDM12, YOL009C, Q92328)

## Metabolites
Coenzyme A; Glycerol 3-phosphate; Pyrophosphate; LPA(16:0/0:0); Cytidine triphosphate; Palmityl-CoA; Dihydroxyacetone phosphate; Cytidine monophosphate; NADPH; NADP; hexadec-2-enoyl-CoA; palmitoyl-CoA; hydron; water; phosphate; PA(16:0/16:1(9Z)); CL(10:0/15:1(11Z)/15:1(11Z)/20:1(11Z)); 1-MLCL(0:0/16:0/16:0/16:0); 2-MLCL(16:0/16:0/16:0/0:0); CDP-DG(10:0/15:1(11Z)); CDP-DG(15:1(11Z)/20:1(11Z)); PA(10:0/15:1(11Z)); PGP(16:0/16:0); PG(16:0/16:0); Glycerone phosphate

## Reactions of these enzymes among the pathway's metabolites
1. PA(10:0/15:1(11Z)) + Hydrogen Ion + Cytidine triphosphate => Pyrophosphate + CDP-DG(10:0/15:1(11Z)); enzyme: Phosphatidate cytidylyltransferase (CDS1), Phosphatidate cytidylyltransferase, mitochondrial (TAM41)
2. CDP-DG(10:0/15:1(11Z)) + Glycerol 3-phosphate => PGP(16:0/16:0) + Hydrogen Ion + Cytidine monophosphate; enzyme: CDP-diacylglycerol--glycerol-3-phosphate 3-phosphatidyltransferase (PGS1)
3. PGP(16:0/16:0) + water => phosphate + PG(16:0/16:0); enzyme: Phosphatidylglycerophosphatase GEP4, mitochondrial (GEP4)
4. PG(16:0/16:0) + CDP-DG(15:1(11Z)/20:1(11Z)) => Cytidine monophosphate + Hydrogen Ion + CL(10:0/15:1(11Z)/15:1(11Z)/20:1(11Z)); enzyme: Cardiolipin synthase (CRD1)
5. CL(10:0/15:1(11Z)/15:1(11Z)/20:1(11Z)) => 1-MLCL(0:0/16:0/16:0/16:0); enzyme: Cld1p (N1P9W4)
6. 2-MLCL(16:0/16:0/16:0/0:0) => CL(10:0/15:1(11Z)/15:1(11Z)/20:1(11Z)); enzyme: Taz1p (N1NWI7)

Pathway: Cardiolipin Biosynthesis CL(10:0/15:1(11Z)/15:1(11Z)/20:1(11Z)) (PW004902)